One subsystem of Listeria_monocytogenes_FSL_R2_561 (opencobra/cobratoolbox), a genome-scale metabolic model of Listeria monocytogenes: 11 reactions and 19 genes.

1. UDP-N-acetylglucosamine diphosphorylase, EC 2.7.7.23
   H+ + UTP + N-Acetyl-D-glucosamine 1-phosphate → Diphosphate + UDP-N-acetyl-alpha-D-glucosamine(2-)  (cytosol)
   Genes: 393126.8.peg.200

2. UDP-N-acetylglucosamine 2-epimerase, EC 5.1.3.14
   UDP-N-acetyl-alpha-D-glucosamine(2-) ⇌ UDP-N-acetyl-D-mannosamine  (cytosol)
   Genes: 393126.8.peg.2627

3. beta-1,4-N-acetylmannosaminyltransferase
   Undecaprenyl diphospho N-acetyl-glucosamine + UDP-N-acetyl-D-mannosamine ⇌ H+ + UDP + N-Acetyl-beta-D-mannosaminyl-1,4-N-acetyl-D- glucosaminyldiphosphoundecaprenol  (cytosol)
   Genes: 393126.8.peg.2611

4. UDP-N-acetyl-D-glucosamine 2-epimerase (Hydrolysis), EC 3.2.1.183, 5.1.3.14, 5.1.3.7
   H2O + UDP-N-acetyl-alpha-D-glucosamine(2-) ⇌ H+ + UDP + N-acetyl-D-mannosamine  (cytosol)
   Genes: 393126.8.peg.2627

5. N-acetyl-D-mannosamine kinase, EC 2.7.1.60
   ATP + N-acetyl-D-mannosamine → H+ + ADP + N-acetyl-D-mannosamine 6-phosphate(2-)  (cytosol)
   Genes: 393126.8.peg.2873 or 393126.8.peg.2905

6. N-acetylmannosamine 6-phosphate epimerase, EC 5.1.3.9
   N-acetyl-D-mannosamine 6-phosphate(2-) ⇌ N-acetyl-D-glucosamine 6-phosphate(2-)  (cytosol)
   Genes: 393126.8.peg.2910

7. N-acetylglucosamine-6-phosphate deacetylase, EC 3.5.1.25
   H2O + N-acetyl-D-glucosamine 6-phosphate(2-) → acetate + D-Glucosamine 6-phosphate  (cytosol)
   Genes: 393126.8.peg.983 or 393126.8.peg.2197

8. glucosamine-6-phosphate deaminase, EC 3.5.99.6
   H2O + D-Glucosamine 6-phosphate → Ammonium + D-Fructose 6-phosphate  (cytosol)
   Genes: 393126.8.peg.2443 or 393126.8.peg.2827 or 393126.8.peg.902 or 393126.8.peg.984

9. glutamine-fructose-6-phosphate transaminase, EC 2.6.1.16
   L-glutamine + D-Fructose 6-phosphate → L-glutamate(1-) + D-Glucosamine 6-phosphate  (cytosol)
   Genes: 393126.8.peg.748 or 393126.8.peg.36 or 393126.8.peg.2085 or 393126.8.peg.2084

10. UDP-N-acetylglucosamine 4-epimerase, EC 5.1.3.2, 5.1.3.7
   UDP-N-acetyl-alpha-D-glucosamine(2-) ⇌ UDP-N-acetyl-D-galactosamine(2-)  (cytosol)
   Genes: 393126.8.peg.2564

11. UDP-N-acetylglucosamine 1-carboxyvinyltransferase (EC 2.5.1.7)
   UDP-N-acetyl-alpha-D-glucosamine(2-) + Phosphoenolpyruvate ⇌ phosphate + UDP-N-acetyl-3-O-(1-carboxyvinyl)-D-glucosamine  (cytosol)
   Genes: 393126.8.peg.2645 or 393126.8.peg.2616

Genes: 393126.8.peg.983, 393126.8.peg.2197, 393126.8.peg.2910, 393126.8.peg.2873, 393126.8.peg.2905, 393126.8.peg.2443, 393126.8.peg.2827, 393126.8.peg.902, 393126.8.peg.984, 393126.8.peg.748, 393126.8.peg.36, 393126.8.peg.2085, 393126.8.peg.2084, 393126.8.peg.2611, 393126.8.peg.2627, 393126.8.peg.2564, 393126.8.peg.2645, 393126.8.peg.2616, 393126.8.peg.200

Subsystem: Aminosugar metabolism